Metabolic pathways - Citrobacter farmeri (part 2 of 10)
KEGG pathway cfar01100
Organism: Citrobacter farmeri (Prokaryotes > Bacteria > Enterobacteria > Citrobacter)
Genes are placed on KEGG's reference pathway by orthology. The organism may not use every step.

De novo purine biosynthesis, PRPP + glutamine => IMP (module M00048, complete in this genome):
(10) 1-(5'-Phosphoribosyl)-5-amino-4-imidazolecarboxamide <=> 1-(5'-Phosphoribosyl)-5-formamido-4-imidazolecarboxamide. 10-Formyltetrahydrofolate + 1-(5'-Phosphoribosyl)-5-amino-4-imidazolecarboxamide <=> Tetrahydrofolate + 1-(5'-Phosphoribosyl)-5-formamido-4-imidazolecarboxamide (R04560, EC 2.1.2.3). Catalysed by phosphoribosylaminoimidazolecarboxamide formyltransferase / IMP cyclohydrolase: purH (CI104_23655).
(11) 1-(5'-Phosphoribosyl)-5-formamido-4-imidazolecarboxamide <=> IMP. IMP + H2O <=> 1-(5'-Phosphoribosyl)-5-formamido-4-imidazolecarboxamide (R01127, EC 3.5.4.10). Catalysed by phosphoribosylaminoimidazolecarboxamide formyltransferase / IMP cyclohydrolase: purH.

Pentose phosphate pathway (Pentose phosphate cycle) (module M00004, complete in this genome):
(1) beta-D-Glucose 6-phosphate <=> D-Glucono-1,5-lactone 6-phosphate. beta-D-Glucose 6-phosphate + NADP+ <=> D-Glucono-1,5-lactone 6-phosphate + NADPH + H+ (R02736, EC 1.1.1.363, 1.1.1.49). Catalysed by glucose-6-phosphate 1-dehydrogenase: zwf (CI104_15320). Alternatively: beta-D-Glucose 6-phosphate + NAD+ <=> D-Glucono-1,5-lactone 6-phosphate + NADH + H+ (R10907, EC 1.1.1.363). Catalysed by glucose-6-phosphate 1-dehydrogenase: zwf.
(2) D-Glucono-1,5-lactone 6-phosphate <=> 6-Phospho-D-gluconate. D-Glucono-1,5-lactone 6-phosphate + H2O <=> 6-Phospho-D-gluconate (R02035, EC 3.1.1.31). Catalysed by 6-phosphogluconolactonase: CI104_08225.
(3) 6-Phospho-D-gluconate <=> D-Ribulose 5-phosphate. 6-Phospho-D-gluconate + NADP+ <=> D-Ribulose 5-phosphate + CO2 + NADPH + H+ (R01528, EC 1.1.1.44). Catalysed by 6-phosphogluconate dehydrogenase: CI104_16395. Alternatively: 6-Phospho-D-gluconate + NAD+ <=> D-Ribulose 5-phosphate + CO2 + NADH + H+ (R10221, EC 1.1.1.343). Catalysed by 6-phosphogluconate dehydrogenase: CI104_16395.
(4) D-Ribulose 5-phosphate <=> D-Xylulose 5-phosphate (R01529, EC 5.1.3.1). Catalysed by ribulose-phosphate 3-epimerase: CI104_01810, CI104_21720.
(5) From the product of step 3: D-Ribulose 5-phosphate <=> D-Ribose 5-phosphate. D-Ribose 5-phosphate <=> D-Ribulose 5-phosphate (R01056, EC 5.3.1.6). Catalysed by ribose 5-phosphate isomerase A: CI104_21125; ribose 5-phosphate isomerase B: rpiB (CI104_15000).
(6) D-Ribose 5-phosphate + D-Xylulose 5-phosphate <=> Sedoheptulose 7-phosphate + D-Glyceraldehyde 3-phosphate. Sedoheptulose 7-phosphate + D-Glyceraldehyde 3-phosphate <=> D-Ribose 5-phosphate + D-Xylulose 5-phosphate (R01641, EC 2.2.1.1). Catalysed by transketolase: tkt (CI104_04275), CI104_07260, CI104_07265, CI104_08975, CI104_08980, CI104_17605, CI104_17610, tkt (CI104_18330).
(7) Sedoheptulose 7-phosphate + D-Glyceraldehyde 3-phosphate <=> D-Erythrose 4-phosphate + D-Fructose 6-phosphate (R08575, EC 2.2.1.2). Catalysed by transaldolase: tal (CI104_04490), tal (CI104_18325).
(8) D-Erythrose 4-phosphate + D-Xylulose 5-phosphate <=> D-Fructose 6-phosphate + D-Glyceraldehyde 3-phosphate. D-Fructose 6-phosphate + D-Glyceraldehyde 3-phosphate <=> D-Erythrose 4-phosphate + D-Xylulose 5-phosphate (R01067, EC 2.2.1.1). Catalysed by transketolase: tkt, CI104_07260, CI104_07265, CI104_08975, CI104_08980, CI104_17605, CI104_17610.
(9) D-Fructose 6-phosphate <=> alpha-D-Glucose 6-phosphate. alpha-D-Glucose 6-phosphate <=> D-Fructose 6-phosphate (R13199, EC 5.3.1.9). Catalysed by glucose-6-phosphate isomerase: CI104_23465; glucose-6-phosphate isomerase, archaeal: CI104_04570, CI104_04575.
(10) alpha-D-Glucose 6-phosphate <=> beta-D-Glucose 6-phosphate (R02739, EC 5.1.3.15, 5.3.1.9). Catalysed by glucose-6-phosphate 1-epimerase: CI104_11620, CI104_21470; glucose-6-phosphate isomerase: CI104_23465; glucose-6-phosphate isomerase, archaeal: CI104_04570, CI104_04575.

Valine/isoleucine biosynthesis, pyruvate => valine / 2-oxobutanoate => isoleucine (module M00019, complete in this genome):
(1) Pyruvate <=> (S)-2-Acetolactate. (S)-2-Acetolactate + CO2 <=> 2 Pyruvate (R00226, EC 2.2.1.6). Catalysed by acetolactate synthase I/II/III large subunit: ilvB (CI104_00165), CI104_04840, CI104_25015; acetolactate synthase I/III small subunit: ilvN (CI104_00170), CI104_04845; acetolactate synthase II small subunit: CI104_25010.
(2) (S)-2-Acetolactate <=> 3-Hydroxy-3-methyl-2-oxobutanoic acid (R05071, EC 1.1.1.86). Catalysed by ketol-acid reductoisomerase: CI104_24980.
(3) 3-Hydroxy-3-methyl-2-oxobutanoic acid => (R)-2,3-Dihydroxy-3-methylbutanoate. (R)-2,3-Dihydroxy-3-methylbutanoate + NADP+ <=> 3-Hydroxy-3-methyl-2-oxobutanoic acid + NADPH + H+ (R04440, EC 1.1.1.86). Catalysed by ketol-acid reductoisomerase: CI104_24980.
  Alternative to steps 2-3: (S)-2-Acetolactate => (R)-2,3-Dihydroxy-3-methylbutanoate. (R)-2,3-Dihydroxy-3-methylbutanoate + NADP+ <=> (S)-2-Acetolactate + NADPH + H+ (R04439, EC 1.1.1.86). Catalysed by ketol-acid reductoisomerase: CI104_24980.
(4) (R)-2,3-Dihydroxy-3-methylbutanoate <=> 3-Methyl-2-oxobutanoic acid. (R)-2,3-Dihydroxy-3-methylbutanoate <=> 3-Methyl-2-oxobutanoic acid + H2O (R04441, EC 4.2.1.9). Catalysed by dihydroxy-acid dehydratase: CI104_01580, CI104_21490, CI104_25000.
(5) 3-Methyl-2-oxobutanoic acid <=> L-Valine. L-Valine + 2-Oxoglutarate <=> 3-Methyl-2-oxobutanoic acid + L-Glutamate (R01214, EC 2.6.1.42). Catalysed by branched-chain amino acid aminotransferase: CI104_25005.
(6) New starting compound: 2-Oxobutanoate <=> (S)-2-Aceto-2-hydroxybutanoate. Pyruvate + 2-Oxobutanoate <=> (S)-2-Aceto-2-hydroxybutanoate + CO2 (R08648, EC 2.2.1.6). Catalysed by acetolactate synthase I/II/III large subunit: ilvB, CI104_04840, CI104_25015; acetolactate synthase I/III small subunit: ilvN, CI104_04845; acetolactate synthase II small subunit: CI104_25010.
(7) (S)-2-Aceto-2-hydroxybutanoate <=> (R)-3-Hydroxy-3-methyl-2-oxopentanoate (R05069, EC 1.1.1.86). Catalysed by ketol-acid reductoisomerase: CI104_24980.
(8) (R)-3-Hydroxy-3-methyl-2-oxopentanoate => (R)-2,3-Dihydroxy-3-methylpentanoate. (R)-2,3-Dihydroxy-3-methylpentanoate + NADP+ <=> (R)-3-Hydroxy-3-methyl-2-oxopentanoate + NADPH + H+ (R05068, EC 1.1.1.86). Catalysed by ketol-acid reductoisomerase: CI104_24980.
(9) (R)-2,3-Dihydroxy-3-methylpentanoate <=> (S)-3-Methyl-2-oxopentanoic acid. (R)-2,3-Dihydroxy-3-methylpentanoate <=> (S)-3-Methyl-2-oxopentanoic acid + H2O (R05070, EC 4.2.1.9). Catalysed by dihydroxy-acid dehydratase: CI104_01580, CI104_21490, CI104_25000.
(10) (S)-3-Methyl-2-oxopentanoic acid <=> L-Isoleucine. L-Isoleucine + 2-Oxoglutarate <=> (S)-3-Methyl-2-oxopentanoic acid + L-Glutamate (R02199, EC 2.6.1.42). Catalysed by branched-chain amino acid aminotransferase: CI104_25005.

Heme biosynthesis, plants and bacteria, glutamate => heme (module M00121, complete in this genome):
(1) L-Glutamate <=> L-Glutamyl-tRNA(Glu). tRNA(Glu) + L-Glutamate + ATP <=> L-Glutamyl-tRNA(Glu) + Diphosphate + AMP (R05578, EC 6.1.1.17). Catalysed by glutamyl-tRNA synthetase: CI104_18040.
(2) L-Glutamyl-tRNA(Glu) <=> (S)-4-Amino-5-oxopentanoate. L-Glutamyl-tRNA(Glu) + NADPH + H+ <=> (S)-4-Amino-5-oxopentanoate + tRNA(Glu) + NADP+ (R04109, EC 1.2.1.70). Catalysed by glutamyl-tRNA reductase: CI104_14440.
(3) (S)-4-Amino-5-oxopentanoate <=> 5-Aminolevulinate. 5-Aminolevulinate <=> (S)-4-Amino-5-oxopentanoate (R02272, EC 5.4.3.8). Catalysed by glutamate-1-semialdehyde 2,1-aminomutase: hemL (CI104_05220).
(4) 5-Aminolevulinate <=> Porphobilinogen. 2 5-Aminolevulinate <=> Porphobilinogen + 2 H2O (R00036, EC 4.2.1.24). Catalysed by porphobilinogen synthase: CI104_06000.
(5) Porphobilinogen <=> Hydroxymethylbilane. 4 Porphobilinogen + H2O <=> Hydroxymethylbilane + 4 Ammonia (R00084, EC 2.5.1.61). Catalysed by hydroxymethylbilane synthase: CI104_24825.
(6) Hydroxymethylbilane <=> Uroporphyrinogen III. Hydroxymethylbilane <=> Uroporphyrinogen III + H2O (R03165, EC 4.2.1.75). Catalysed by uroporphyrinogen-III synthase: CI104_24830.
(7) Uroporphyrinogen III <=> Coproporphyrinogen III. Uroporphyrinogen III <=> Coproporphyrinogen III + 4 CO2 (R03197, EC 4.1.1.37). Catalysed by uroporphyrinogen decarboxylase: CI104_23700.
(8) Coproporphyrinogen III <=> Protoporphyrinogen IX. Coproporphyrinogen III + Oxygen <=> Protoporphyrinogen IX + 2 CO2 + 2 H2O (R03220, EC 1.3.3.3). Catalysed by coproporphyrinogen III oxidase: CI104_18220. Alternatively: Coproporphyrinogen III + 2 S-Adenosyl-L-methionine <=> Protoporphyrinogen IX + 2 CO2 + 2 L-Methionine + 2 5'-Deoxyadenosine (R06895, EC 1.3.98.3). Catalysed by oxygen-independent coproporphyrinogen III oxidase: hemN (CI104_24550).
(9) Protoporphyrinogen IX <=> Protoporphyrin. Protoporphyrinogen IX + 3 Quinone <=> Protoporphyrin + 3 Hydroquinone (R09489, EC 1.3.5.3). Catalysed by menaquinone-dependent protoporphyrinogen oxidase: hemG (CI104_24630).
(10) Protoporphyrin <=> Heme. Protoporphyrin + Fe2+ <=> Heme + 2 H+ (R00310, EC 4.98.1.1). Catalysed by protoporphyrin/coproporphyrin ferrochelatase: CI104_06655.

Histidine biosynthesis, PRPP => histidine (module M00026, complete in this genome):
(1) 5-Phospho-alpha-D-ribose 1-diphosphate <=> 1-(5-Phospho-D-ribosyl)-ATP. 1-(5-Phospho-D-ribosyl)-ATP + Diphosphate <=> ATP + 5-Phospho-alpha-D-ribose 1-diphosphate (R01071, EC 2.4.2.17). Catalysed by ATP phosphoribosyltransferase: CI104_16345.
(2) 1-(5-Phospho-D-ribosyl)-ATP <=> Phosphoribosyl-AMP. 1-(5-Phospho-D-ribosyl)-ATP + H2O <=> Phosphoribosyl-AMP + Diphosphate (R04035, EC 3.6.1.31). Catalysed by phosphoribosyl-AMP cyclohydrolase / phosphoribosyl-ATP pyrophosphohydrolase: CI104_16380.
(3) Phosphoribosyl-AMP <=> 5-(5-Phospho-D-ribosylaminoformimino)-1-(5-phosphoribosyl)-imidazole-4-carboxamide. Phosphoribosyl-AMP + H2O <=> 5-(5-Phospho-D-ribosylaminoformimino)-1-(5-phosphoribosyl)-imidazole-4-carboxamide (R04037, EC 3.5.4.19). Catalysed by phosphoribosyl-AMP cyclohydrolase / phosphoribosyl-ATP pyrophosphohydrolase: CI104_16380.
(4) 5-(5-Phospho-D-ribosylaminoformimino)-1-(5-phosphoribosyl)-imidazole-4-carboxamide <=> N-(5'-Phospho-D-1'-ribulosylformimino)-5-amino-1-(5''-phospho-D-ribosyl)-4-imidazolecarboxamide (R04640, EC 5.3.1.16). Catalysed by phosphoribosylformimino-5-aminoimidazole carboxamide ribotide isomerase: hisA (CI104_16370).
(5) N-(5'-Phospho-D-1'-ribulosylformimino)-5-amino-1-(5''-phospho-D-ribosyl)-4-imidazolecarboxamide <=> D-erythro-1-(Imidazol-4-yl)glycerol 3-phosphate. N-(5'-Phospho-D-1'-ribulosylformimino)-5-amino-1-(5''-phospho-D-ribosyl)-4-imidazolecarboxamide + L-Glutamine <=> D-erythro-1-(Imidazol-4-yl)glycerol 3-phosphate + 1-(5'-Phosphoribosyl)-5-amino-4-imidazolecarboxamide + L-Glutamate (R04558, EC 4.3.2.10). Catalysed by imidazole glycerol-phosphate synthase subunit HisF: hisF (CI104_16375); imidazole glycerol-phosphate synthase subunit HisH: hisH (CI104_16365).
(6) D-erythro-1-(Imidazol-4-yl)glycerol 3-phosphate <=> 3-(Imidazol-4-yl)-2-oxopropyl phosphate. D-erythro-1-(Imidazol-4-yl)glycerol 3-phosphate <=> 3-(Imidazol-4-yl)-2-oxopropyl phosphate + H2O (R03457, EC 4.2.1.19). Catalysed by imidazoleglycerol-phosphate dehydratase / histidinol-phosphatase: CI104_16360.
(7) 3-(Imidazol-4-yl)-2-oxopropyl phosphate <=> L-Histidinol phosphate. L-Histidinol phosphate + 2-Oxoglutarate <=> 3-(Imidazol-4-yl)-2-oxopropyl phosphate + L-Glutamate (R03243, EC 2.6.1.9). Catalysed by histidinol-phosphate aminotransferase: CI104_16355.
(8) L-Histidinol phosphate <=> L-Histidinol. L-Histidinol phosphate + H2O <=> L-Histidinol + Orthophosphate (R03013, EC 3.1.3.15). Catalysed by imidazoleglycerol-phosphate dehydratase / histidinol-phosphatase: CI104_16360.
(9) L-Histidinol <=> L-Histidinal. L-Histidinol + NAD+ <=> L-Histidinal + NADH + H+ (R03012, EC 1.1.1.23). Catalysed by histidinol dehydrogenase: hisD (CI104_16350).
(10) L-Histidinal <=> L-Histidine. L-Histidinal + H2O + NAD+ <=> L-Histidine + NADH + H+ (R01163, EC 1.1.1.23). Catalysed by histidinol dehydrogenase: hisD.

Glycolysis (Embden-Meyerhof pathway), glucose => pyruvate (module M00001, complete in this genome):
(1) alpha-D-Glucose <=> alpha-D-Glucose 6-phosphate. ATP + alpha-D-Glucose <=> ADP + alpha-D-Glucose 6-phosphate (R01786, EC 2.7.1.2). Catalysed by glucokinase: CI104_17975.
(2) alpha-D-Glucose 6-phosphate <=> D-Fructose 6-phosphate. Reaction R13199 (CI104_23465, CI104_04570, CI104_04575), as in step 9 of module M00004.
(3) D-Fructose 6-phosphate <=> D-Fructose 1,6-bisphosphate. ATP + D-Fructose 6-phosphate <=> ADP + D-Fructose 1,6-bisphosphate (R00756, EC 2.7.1.11). Catalysed by 6-phosphofructokinase 1: pfkA (CI104_24210), CI104_24365; 6-phosphofructokinase 2: CI104_11910.
(4) D-Fructose 1,6-bisphosphate <=> Glycerone phosphate + D-Glyceraldehyde 3-phosphate (R01068, EC 4.1.2.13). Catalysed by fructose-bisphosphate aldolase, class II: CI104_04345, fba (CI104_06185), CI104_09865, CI104_24350; fructose-bisphosphate aldolase, class I: CI104_16645.
(5) Glycerone phosphate <=> D-Glyceraldehyde 3-phosphate. D-Glyceraldehyde 3-phosphate <=> Glycerone phosphate (R01015, EC 5.3.1.1). Catalysed by triosephosphate isomerase (TIM): CI104_24165.
(6) D-Glyceraldehyde 3-phosphate <=> 3-Phospho-D-glyceroyl phosphate. D-Glyceraldehyde 3-phosphate + Orthophosphate + NAD+ <=> 3-Phospho-D-glyceroyl phosphate + NADH + H+ (R01061, EC 1.2.1.12). Catalysed by glyceraldehyde 3-phosphate dehydrogenase (phosphorylating): gap (CI104_11625), gap (CI104_13600).
(7) 3-Phospho-D-glyceroyl phosphate <=> 3-Phospho-D-glycerate. ATP + 3-Phospho-D-glycerate <=> ADP + 3-Phospho-D-glyceroyl phosphate (R01512, EC 2.7.2.3). Catalysed by phosphoglycerate kinase: pgk (CI104_04340).
(8) 3-Phospho-D-glycerate <=> 2-Phospho-D-glycerate. 2-Phospho-D-glycerate <=> 3-Phospho-D-glycerate (R01518, EC 5.4.2.11, 5.4.2.12). Catalysed by 2,3-bisphosphoglycerate-dependent phosphoglycerate mutase: gpmA (CI104_08160); 2,3-bisphosphoglycerate-independent phosphoglycerate mutase: CI104_00640; 2,3-bisphosphoglycerate-dependent phosphoglycerate mutase: CI104_04415.
(9) 2-Phospho-D-glycerate <=> Phosphoenolpyruvate. 2-Phospho-D-glycerate <=> Phosphoenolpyruvate + H2O (R00658, EC 4.2.1.11). Catalysed by enolase 1/2/3: CI104_20035.
(10) Phosphoenolpyruvate <=> Pyruvate. ATP + Pyruvate <=> ADP + Phosphoenolpyruvate (R00200, EC 2.7.1.40). Catalysed by pyruvate kinase: CI104_12170, pyk (CI104_15330).

Lysine biosynthesis, succinyl-DAP pathway, aspartate => lysine (module M00016, complete in this genome):
(1) L-Aspartate <=> 4-Phospho-L-aspartate. ATP + L-Aspartate <=> ADP + 4-Phospho-L-aspartate (R00480, EC 2.7.2.4). Catalysed by aspartate kinase: CI104_23470; bifunctional aspartokinase / homoserine dehydrogenase 1: CI104_04465; bifunctional aspartokinase / homoserine dehydrogenase 2: metL (CI104_24055).
(2) 4-Phospho-L-aspartate <=> L-Aspartate 4-semialdehyde. L-Aspartate 4-semialdehyde + Orthophosphate + NADP+ <=> 4-Phospho-L-aspartate + NADPH + H+ (R02291, EC 1.2.1.11). Catalysed by aspartate-semialdehyde dehydrogenase: asd (CI104_01540).
(3) L-Aspartate 4-semialdehyde <=> (2S,4S)-4-Hydroxy-2,3,4,5-tetrahydrodipicolinate. L-Aspartate 4-semialdehyde + Pyruvate <=> (2S,4S)-4-Hydroxy-2,3,4,5-tetrahydrodipicolinate + H2O (R10147, EC 4.3.3.7). Catalysed by 4-hydroxy-tetrahydrodipicolinate synthase: CI104_18400.
(4) (2S,4S)-4-Hydroxy-2,3,4,5-tetrahydrodipicolinate <=> 2,3,4,5-Tetrahydrodipicolinate. 2,3,4,5-Tetrahydrodipicolinate + NAD+ + H2O <=> (2S,4S)-4-Hydroxy-2,3,4,5-tetrahydrodipicolinate + NADH + H+ (R04198, EC 1.17.1.8). Catalysed by 4-hydroxy-tetrahydrodipicolinate reductase: CI104_04610. Alternatively: 2,3,4,5-Tetrahydrodipicolinate + NADP+ + H2O <=> (2S,4S)-4-Hydroxy-2,3,4,5-tetrahydrodipicolinate + NADPH + H+ (R04199, EC 1.17.1.8). Catalysed by 4-hydroxy-tetrahydrodipicolinate reductase: CI104_04610.
(5) 2,3,4,5-Tetrahydrodipicolinate <=> N-Succinyl-2-L-amino-6-oxoheptanedioate. Succinyl-CoA + 2,3,4,5-Tetrahydrodipicolinate + H2O <=> CoA + N-Succinyl-2-L-amino-6-oxoheptanedioate (R04365, EC 2.3.1.117). Catalysed by 2,3,4,5-tetrahydropyridine-2,6-dicarboxylate N-succinyltransferase: dapD (CI104_05270).
(6) N-Succinyl-2-L-amino-6-oxoheptanedioate <=> N-Succinyl-LL-2,6-diaminoheptanedioate. N-Succinyl-LL-2,6-diaminoheptanedioate + 2-Oxoglutarate <=> N-Succinyl-2-L-amino-6-oxoheptanedioate + L-Glutamate (R04475, EC 2.6.1.17). Catalysed by acetylornithine/N-succinyldiaminopimelate aminotransferase: CI104_01900.
(7) N-Succinyl-LL-2,6-diaminoheptanedioate <=> LL-2,6-Diaminoheptanedioate. N-Succinyl-LL-2,6-diaminoheptanedioate + H2O <=> Succinate + LL-2,6-Diaminoheptanedioate (R02734, EC 3.5.1.18). Catalysed by succinyl-diaminopimelate desuccinylase: CI104_18365.
(8) LL-2,6-Diaminoheptanedioate <=> meso-2,6-Diaminoheptanedioate (R02735, EC 5.1.1.7). Catalysed by diaminopimelate epimerase: CI104_24805.
(9) meso-2,6-Diaminoheptanedioate <=> L-Lysine. meso-2,6-Diaminoheptanedioate <=> L-Lysine + CO2 (R00451, EC 4.1.1.20). Catalysed by diaminopimelate decarboxylase: CI104_20425.

Methionine biosynthesis, aspartate => homoserine => methionine (module M00017, complete in this genome):
(1) L-Aspartate <=> 4-Phospho-L-aspartate. Reaction R00480 (CI104_23470, CI104_04465, metL), as in step 1 of module M00016.
(2) 4-Phospho-L-aspartate <=> L-Aspartate 4-semialdehyde. Reaction R02291 (asd), as in step 2 of module M00016.
(3) L-Aspartate 4-semialdehyde <=> L-Homoserine. L-Homoserine + NAD+ <=> L-Aspartate 4-semialdehyde + NADH + H+ (R01773, EC 1.1.1.3). Catalysed by bifunctional aspartokinase / homoserine dehydrogenase 1: CI104_04465; bifunctional aspartokinase / homoserine dehydrogenase 2: metL. Alternatively: L-Homoserine + NADP+ <=> L-Aspartate 4-semialdehyde + NADPH + H+ (R01775, EC 1.1.1.3). Catalysed by bifunctional aspartokinase / homoserine dehydrogenase 1: CI104_04465; bifunctional aspartokinase / homoserine dehydrogenase 2: metL.
(4) L-Homoserine <=> O-Succinyl-L-homoserine. Succinyl-CoA + L-Homoserine <=> CoA + O-Succinyl-L-homoserine (R01777, EC 2.3.1.46). Catalysed by homoserine O-succinyltransferase/O-acetyltransferase: CI104_23625.
(5) O-Succinyl-L-homoserine <=> L-Cystathionine. O-Succinyl-L-homoserine + L-Cysteine <=> L-Cystathionine + Succinate (R03260, EC 2.5.1.48). Catalysed by cystathionine gamma-synthase: CI104_24060.
(6) From the product of step 3: L-Homoserine <=> O-Phospho-L-homoserine. ATP + L-Homoserine <=> ADP + O-Phospho-L-homoserine (R01771, EC 2.7.1.39). Catalysed by homoserine kinase: CI104_04470.
(7) O-Phospho-L-homoserine <=> L-Cystathionine. Reaction R13363. No gene is listed for this step.
(8) L-Cystathionine <=> L-Homocysteine. L-Cystathionine + H2O <=> L-Homocysteine + Ammonia + Pyruvate (R01286, EC 4.4.1.13). Catalysed by cysteine-S-conjugate beta-lyase: CI104_03960, CI104_21535; cysteine-S-conjugate beta-lyase: CI104_12550.
(9) L-Homocysteine <=> L-Methionine. 5-Methyltetrahydrofolate + L-Homocysteine <=> Tetrahydrofolate + L-Methionine (R00946, EC 2.1.1.13). Catalysed by 5-methyltetrahydrofolate--homocysteine methyltransferase: CI104_23600. Alternatively: 5-Methyltetrahydropteroyltri-L-glutamate + L-Homocysteine <=> Tetrahydropteroyltri-L-glutamate + L-Methionine (R04405, EC 2.1.1.14). Catalysed by 5-methyltetrahydropteroyltriglutamate--homocysteine methyltransferase: CI104_24725.

Cobalamin biosynthesis, cobyrinate a,c-diamide => cobalamin (module M00122, complete in this genome):
(1) Cob(II)yrinate a,c diamide <=> Adenosyl cobyrinate a,c diamide. 2 ATP + 2 Cob(II)yrinate a,c diamide + [Reduced NADPH---hemoprotein reductase] <=> 2 Triphosphate + 2 Adenosyl cobyrinate a,c diamide + [Oxidized NADPH---hemoprotein reductase] (R12184, EC 2.5.1.17). Catalysed by cob(I)alamin adenosyltransferase: cobO (CI104_07985), cobO (CI104_14125).
(2) Adenosyl cobyrinate a,c diamide <=> Adenosyl cobyrinate hexaamide. Adenosyl cobyrinate a,c diamide + 4 L-Glutamine + 4 ATP + 4 H2O <=> Adenosyl cobyrinate hexaamide + 4 L-Glutamate + 4 Orthophosphate + 4 ADP (R05225, EC 6.3.5.10). Catalysed by adenosylcobyric acid synthase: CI104_16090.
(3) Adenosyl cobyrinate hexaamide <=> Adenosyl cobinamide. ATP + Adenosyl cobyrinate hexaamide + (R)-1-Aminopropan-2-ol <=> ADP + Orthophosphate + Adenosyl cobinamide (R07302, EC 6.3.1.10). Catalysed by adenosylcobinamide-phosphate synthase: CI104_16165.
(4) Adenosyl cobinamide <=> Adenosyl cobinamide phosphate. Adenosyl cobinamide + ATP <=> Adenosyl cobinamide phosphate + ADP (R05221, EC 2.7.1.156). Catalysed by adenosylcobinamide kinase / adenosylcobinamide-phosphate guanylyltransferase: CI104_16085. Alternatively: Adenosyl cobinamide + GTP <=> Adenosyl cobinamide phosphate + GDP (R06558, EC 2.7.1.156). Catalysed by adenosylcobinamide kinase / adenosylcobinamide-phosphate guanylyltransferase: CI104_16085.
  Alternative to steps 3-4: Adenosyl cobyrinate hexaamide <=> Adenosyl cobinamide phosphate. Adenosyl cobyrinate hexaamide + D-1-Aminopropan-2-ol O-phosphate + ATP <=> Adenosyl cobinamide phosphate + ADP + Orthophosphate (R06529, EC 6.3.1.10). Catalysed by adenosylcobinamide-phosphate synthase: CI104_16165.
(5) Adenosyl cobinamide phosphate <=> Adenosine-GDP-cobinamide. Adenosyl cobinamide phosphate + GTP <=> Adenosine-GDP-cobinamide + Diphosphate (R05222, EC 2.7.7.62). Catalysed by adenosylcobinamide kinase / adenosylcobinamide-phosphate guanylyltransferase: CI104_16085.
(6) New starting compound: Dimethylbenzimidazole <=> N1-(5-Phospho-alpha-D-ribosyl)-5,6-dimethylbenzimidazole. Nicotinate D-ribonucleotide + Dimethylbenzimidazole <=> Nicotinate + N1-(5-Phospho-alpha-D-ribosyl)-5,6-dimethylbenzimidazole + H+ (R04148, EC 2.4.2.21). Catalysed by nicotinate-nucleotide--dimethylbenzimidazole phosphoribosyltransferase: cobT (CI104_16075).
(7) N1-(5-Phospho-alpha-D-ribosyl)-5,6-dimethylbenzimidazole <=> alpha-Ribazole. N1-(5-Phospho-alpha-D-ribosyl)-5,6-dimethylbenzimidazole + H2O <=> alpha-Ribazole + Orthophosphate (R04594, EC 3.1.3.73). Catalysed by alpha-ribazole phosphatase: CI104_07545.
(8) Adenosine-GDP-cobinamide + alpha-Ribazole <=> Cobamide coenzyme. Cobamide coenzyme + GMP <=> Adenosine-GDP-cobinamide + alpha-Ribazole (R05223, EC 2.7.8.26). Catalysed by adenosylcobinamide-GDP ribazoletransferase: CI104_16080.

Pimeloyl-ACP biosynthesis, BioC-BioH pathway, malonyl-ACP => pimeloyl-ACP (module M00572, complete in this genome):
(1) Malonyl-[acyl-carrier protein] <=> Malonyl-[acp] methyl ester. S-Adenosyl-L-methionine + Malonyl-[acyl-carrier protein] <=> S-Adenosyl-L-homocysteine + Malonyl-[acp] methyl ester (R09543, EC 2.1.1.197). Catalysed by malonyl-CoA O-methyltransferase: CI104_08280.
(2) Malonyl-[acp] methyl ester <=> 3-Ketoglutaryl-[acp] methyl ester. Malonyl-[acp] methyl ester + Malonyl-[acyl-carrier protein] <=> 3-Ketoglutaryl-[acp] methyl ester + CO2 + Acyl-carrier protein (R10115, EC 2.3.1.179, 2.3.1.41). Catalysed by 3-oxoacyl-[acyl-carrier-protein] synthase I: CI104_01275, CI104_17780; 3-oxoacyl-[acyl-carrier-protein] synthase II: CI104_01260, CI104_10545, CI104_22840.
(3) 3-Ketoglutaryl-[acp] methyl ester <=> 3-Hydroxyglutaryl-[acp] methyl ester. 3-Ketoglutaryl-[acp] methyl ester + NADPH + H+ <=> 3-Hydroxyglutaryl-[acp] methyl ester + NADP+ (R10116, EC 1.1.1.100). Catalysed by 3-oxoacyl-[acyl-carrier protein] reductase: CI104_01265, fabG, CI104_20765, CI104_22825.
(4) 3-Hydroxyglutaryl-[acp] methyl ester <=> Enoylglutaryl-[acp] methyl ester. 3-Hydroxyglutaryl-[acp] methyl ester <=> Enoylglutaryl-[acp] methyl ester + H2O (R10117, EC 4.2.1.59). Catalysed by 3-hydroxyacyl-[acyl-carrier-protein] dehydratase: fabZ.
(5) Enoylglutaryl-[acp] methyl ester <=> Glutaryl-[acp] methyl ester. Enoylglutaryl-[acp] methyl ester + NADPH + H+ <=> Glutaryl-[acp] methyl ester + NADP+ (R10118, EC 1.3.1.10). Catalysed by enoyl-[acyl-carrier protein] reductase I: CI104_14025.
(6) Glutaryl-[acp] methyl ester <=> 3-Ketopimeloyl-[acp] methyl ester. Glutaryl-[acp] methyl ester + Malonyl-[acyl-carrier protein] <=> 3-Ketopimeloyl-[acp] methyl ester + CO2 + Acyl-carrier protein (R10119, EC 2.3.1.179, 2.3.1.41). Catalysed by 3-oxoacyl-[acyl-carrier-protein] synthase I: CI104_01275, CI104_17780; 3-oxoacyl-[acyl-carrier-protein] synthase II: CI104_01260, CI104_10545, CI104_22840.
(7) 3-Ketopimeloyl-[acp] methyl ester <=> 3-Hydroxypimeloyl-[acp] methyl ester. 3-Ketopimeloyl-[acp] methyl ester + NADPH + H+ <=> 3-Hydroxypimeloyl-[acp] methyl ester + NADP+ (R10120, EC 1.1.1.100). Catalysed by 3-oxoacyl-[acyl-carrier protein] reductase: CI104_01265, fabG, CI104_20765, CI104_22825.
(8) 3-Hydroxypimeloyl-[acp] methyl ester <=> Enoylpimeloyl-[acp] methyl ester. 3-Hydroxypimeloyl-[acp] methyl ester <=> Enoylpimeloyl-[acp] methyl ester + H2O (R10121, EC 4.2.1.59). Catalysed by 3-hydroxyacyl-[acyl-carrier-protein] dehydratase: fabZ.
(9) Enoylpimeloyl-[acp] methyl ester <=> Pimeloyl-[acyl-carrier protein] methyl ester. Enoylpimeloyl-[acp] methyl ester + NADPH + H+ <=> Pimeloyl-[acyl-carrier protein] methyl ester + NADP+ (R10122, EC 1.3.1.10). Catalysed by enoyl-[acyl-carrier protein] reductase I: CI104_14025.
(10) Pimeloyl-[acyl-carrier protein] methyl ester <=> Pimeloyl-[acyl-carrier protein]. Pimeloyl-[acyl-carrier protein] methyl ester + H2O <=> Pimeloyl-[acyl-carrier protein] + Methanol (R09725, EC 3.1.1.85). Catalysed by pimeloyl-[acyl-carrier protein] methyl ester esterase: bioH (CI104_01680).

Riboflavin biosynthesis, plants and bacteria, GTP => riboflavin/FMN/FAD (module M00125, complete in this genome):
(1) GTP <=> 2,5-Diamino-6-(5-phospho-D-ribosylamino)pyrimidin-4(3H)-one. GTP + 4 H2O <=> Formate + 2,5-Diamino-6-(5-phospho-D-ribosylamino)pyrimidin-4(3H)-one + 2 Orthophosphate (R00425, EC 3.5.4.25). Catalysed by GTP cyclohydrolase II: ribA (CI104_14085).
(2) 2,5-Diamino-6-(5-phospho-D-ribosylamino)pyrimidin-4(3H)-one <=> 5-Amino-6-(5'-phosphoribosylamino)uracil. 2,5-Diamino-6-(5-phospho-D-ribosylamino)pyrimidin-4(3H)-one + H2O <=> 5-Amino-6-(5'-phosphoribosylamino)uracil + Ammonia (R03459, EC 3.5.4.26). Catalysed by diaminohydroxyphosphoribosylaminopyrimidine deaminase / 5-amino-6-(5-phosphoribosylamino)uracil reductase: ribD (CI104_06270).
(3) 5-Amino-6-(5'-phosphoribosylamino)uracil <=> 5-Amino-6-(5'-phospho-D-ribitylamino)uracil. 5-Amino-6-(5'-phospho-D-ribitylamino)uracil + NADP+ <=> 5-Amino-6-(5'-phosphoribosylamino)uracil + NADPH + H+ (R03458, EC 1.1.1.193). Catalysed by diaminohydroxyphosphoribosylaminopyrimidine deaminase / 5-amino-6-(5-phosphoribosylamino)uracil reductase: ribD.
(4) 5-Amino-6-(5'-phospho-D-ribitylamino)uracil <=> 5-Amino-6-(1-D-ribitylamino)uracil. 5-Amino-6-(5'-phospho-D-ribitylamino)uracil + H2O <=> 5-Amino-6-(1-D-ribitylamino)uracil + Orthophosphate (R07280, EC 3.1.3.104). Catalysed by FMN hydrolase / 5-amino-6-(5-phospho-D-ribitylamino)uracil phosphatase: CI104_08640; FMN hydrolase / 5-amino-6-(5-phospho-D-ribitylamino)uracil phosphatase: CI104_24790.
(5) New starting compound: D-Ribulose 5-phosphate <=> L-3,4-Dihydroxybutan-2-one 4-phosphate. D-Ribulose 5-phosphate <=> L-3,4-Dihydroxybutan-2-one 4-phosphate + Formate (R07281, EC 4.1.99.12). Catalysed by 3,4-dihydroxy 2-butanone 4-phosphate synthase: ribB (CI104_03795).
(6) 5-Amino-6-(1-D-ribitylamino)uracil + L-3,4-Dihydroxybutan-2-one 4-phosphate <=> 6,7-Dimethyl-8-(D-ribityl)lumazine. 5-Amino-6-(1-D-ribitylamino)uracil + L-3,4-Dihydroxybutan-2-one 4-phosphate <=> 6,7-Dimethyl-8-(D-ribityl)lumazine + 2 H2O + Orthophosphate (R04457, EC 2.5.1.78). Catalysed by 6,7-dimethyl-8-ribityllumazine synthase: CI104_06275.
(7) 6,7-Dimethyl-8-(D-ribityl)lumazine <=> Riboflavin. 2 6,7-Dimethyl-8-(D-ribityl)lumazine <=> Riboflavin + 5-Amino-6-(1-D-ribitylamino)uracil (R00066, EC 2.5.1.9). Catalysed by riboflavin synthase: CI104_12335.
(8) Riboflavin <=> FMN. ATP + Riboflavin <=> ADP + FMN (R00549, EC 2.7.1.26). Catalysed by riboflavin kinase / FMN adenylyltransferase: ribF (CI104_04540).
(9) FMN <=> FAD. ATP + FMN <=> Diphosphate + FAD (R00161, EC 2.7.7.2). Catalysed by riboflavin kinase / FMN adenylyltransferase: ribF.

KDO2-lipid A biosynthesis, Raetz pathway, LpxL-LpxM type (module M00060, complete in this genome):
(1) UDP-N-acetyl-alpha-D-glucosamine <=> UDP-3-O-(3-hydroxytetradecanoyl)-N-acetylglucosamine. (3R)-3-Hydroxytetradecanoyl-[acyl-carrier protein] + UDP-N-acetyl-alpha-D-glucosamine <=> Acyl-carrier protein + UDP-3-O-(3-hydroxytetradecanoyl)-N-acetylglucosamine (R04567, EC 2.3.1.129). Catalysed by UDP-N-acetylglucosamine acyltransferase: CI104_05355.
(2) UDP-3-O-(3-hydroxytetradecanoyl)-N-acetylglucosamine <=> UDP-3-O-(3-hydroxytetradecanoyl)-D-glucosamine. UDP-3-O-(3-hydroxytetradecanoyl)-N-acetylglucosamine + H2O <=> UDP-3-O-(3-hydroxytetradecanoyl)-D-glucosamine + Acetate (R04587, EC 3.5.1.108). Catalysed by UDP-3-O-[3-hydroxymyristoyl] N-acetylglucosamine deacetylase: CI104_04930.
(3) UDP-3-O-(3-hydroxytetradecanoyl)-D-glucosamine <=> UDP-2,3-bis(3-hydroxytetradecanoyl)glucosamine. UDP-3-O-(3-hydroxytetradecanoyl)-D-glucosamine + (3R)-3-Hydroxytetradecanoyl-[acyl-carrier protein] <=> UDP-2,3-bis(3-hydroxytetradecanoyl)glucosamine + Acyl-carrier protein (R04550, EC 2.3.1.191). Catalysed by UDP-3-O-[3-hydroxymyristoyl] glucosamine N-acyltransferase: lpxD (CI104_05345).
(4) UDP-2,3-bis(3-hydroxytetradecanoyl)glucosamine <=> Lipid X. UDP-2,3-bis(3-hydroxytetradecanoyl)glucosamine + H2O <=> UMP + Lipid X (R04549, EC 3.6.1.54). Catalysed by UDP-2,3-diacylglucosamine hydrolase: lpxH (CI104_06980).
(5) UDP-2,3-bis(3-hydroxytetradecanoyl)glucosamine + Lipid X <=> Lipid A disaccharide. UDP-2,3-bis(3-hydroxytetradecanoyl)glucosamine + Lipid X <=> UDP + Lipid A disaccharide (R04606, EC 2.4.1.182). Catalysed by lipid-A-disaccharide synthase: CI104_05360.
(6) Lipid A disaccharide <=> 2,3,2'3'-Tetrakis(3-hydroxytetradecanoyl)-D-glucosaminyl-1,6-beta-D-glucosamine 1,4'-bisphosphate. ATP + Lipid A disaccharide <=> ADP + 2,3,2'3'-Tetrakis(3-hydroxytetradecanoyl)-D-glucosaminyl-1,6-beta-D-glucosamine 1,4'-bisphosphate (R04657, EC 2.7.1.130). Catalysed by tetraacyldisaccharide 4'-kinase: CI104_09065.
